One subsystem of EMBL GEMs endosymbiont of unidentified scaly snail isolate Monju, a genome-scale metabolic model of endosymbiont of unidentified scaly snail isolate Monju: 16 reactions and 12 genes.
The model file names no subsystems; reactions are grouped by the subsystem or pathway that their identifiers have in BiGG, VMH, KEGG or MetaCyc, so a group may be only a fragment of its pathway.

1. Acetolactate synthase, EC 2.2.1.6
   H+ + 2 Pyruvate => (S)-2-Acetolactate + CO2  (cytosol)
   Genes: WP_043108008.1 or (WP_043108359.1 and WP_043108361.1)

2. Ketol-acid reductoisomerase (2,3-dihydroxy-3-methylbutanoate), EC 1.1.1.86
   (R)-2,3-Dihydroxy-3-methylbutanoate + NADP+ <=> (S)-2-Acetolactate + H+ + NADPH  (cytosol)
   Genes: WP_043109599.1

3. Dihydroxy-acid dehydratase (2,3-dihydroxy-3-methylbutanoate), EC 4.2.1.9
   (R)-2,3-Dihydroxy-3-methylbutanoate => 3-Methyl-2-oxobutanoate + H2O  (cytosol)
   Genes: WP_043108304.1

4. 2-isopropylmalate synthase, EC 2.3.3.13
   3-Methyl-2-oxobutanoate + Acetyl-CoA + H2O => 3-Carboxy-3-hydroxy-4-methylpentanoate + CoA + H+  (cytosol)
   Genes: WP_043108357.1

5. 2-isopropylmalate hydratase, EC 4.2.1.33
   2-Isopropylmaleate + H2O <=> 3-Carboxy-3-hydroxy-4-methylpentanoate  (cytosol)
   Genes: WP_043107854.1 and WP_043107855.1

6. Valine transaminase, EC 2.6.1.6
   2-Oxoglutarate + L-Valine <=> 3-Methyl-2-oxobutanoate + L-Glutamate  (cytosol)
   Genes: WP_043107686.1 or WP_043108560.1

7. Isoleucine transaminase, EC 2.6.1.42
   2-Oxoglutarate + L-Isoleucine <=> (S)-3-Methyl-2-oxopentanoate + L-Glutamate  (cytosol)
   Genes: WP_043107686.1 or WP_043108560.1

8. Leucine transaminase, EC 2.6.1.67
   2-Oxoglutarate + L-Leucine <=> 4-Methyl-2-oxopentanoate + L-Glutamate  (cytosol)
   Genes: WP_043107686.1

9. Leucine transaminase (irreversible), EC 2.6.1.67
   4-Methyl-2-oxopentanoate + L-Glutamate => 2-Oxoglutarate + L-Leucine  (cytosol)
   Genes: WP_043108560.1

10. 3-isopropylmalate dehydrogenase, EC 1.1.1.85
   3-Carboxy-2-hydroxy-4-methylpentanoate + NAD+ => 3-Carboxy-4-methyl-2-oxopentanoate + H+ + NADH  (cytosol)
   Genes: WP_043107853.1

11. 2-Oxo-4-methyl-3-carboxypentanoate decarboxylation, EC 1.1.1.85
   3-Carboxy-4-methyl-2-oxopentanoate + H+ => 4-Methyl-2-oxopentanoate + CO2  (cytosol)
   Genes: none (spontaneous)

12. 3-isopropylmalate dehydratase, EC 4.2.1.33
   3-Carboxy-2-hydroxy-4-methylpentanoate <=> 2-Isopropylmaleate + H2O  (cytosol)
   Genes: WP_043107854.1 and WP_043107855.1

13. L-threonine deaminase, EC 4.3.1.19
   L-Threonine => 2-Oxobutanoate + Ammonium  (cytosol)
   Genes: WP_043108927.1

14. 2-aceto-2-hydroxybutanoate synthase, EC 2.2.1.6
   2-Oxobutanoate + H+ + Pyruvate => (S)-2-Aceto-2-hydroxybutanoate + CO2  (cytosol)
   Genes: WP_043108359.1 and WP_043108361.1

15. Ketol-acid reductoisomerase (2-Acetolactate), EC 1.1.1.86
   (S)-2-Aceto-2-hydroxybutanoate + H+ + NADPH <=> (R)-2,3-Dihydroxy-3-methylpentanoate + NADP+  (cytosol)
   Genes: WP_043109599.1

16. Dihydroxy-acid dehydratase (2,3-dihydroxy-3-methylpentanoate), EC 4.2.1.9
   (R)-2,3-Dihydroxy-3-methylpentanoate => (S)-3-Methyl-2-oxopentanoate + H2O  (cytosol)
   Genes: WP_043108304.1

Genes: WP_043108359.1, WP_043108361.1, WP_043108008.1, WP_043108304.1, WP_043107686.1, WP_043108560.1, WP_043107853.1, WP_043107854.1, WP_043107855.1, WP_043108357.1, WP_043109599.1, WP_043108927.1

Subsystem: Valine, leucine, and isoleucine metabolism